One subsystem of KBase model GCF_000092125.1, a genome-scale metabolic model of Allomeiothermus silvanus DSM 9946: 24 reactions and 23 genes.
The model file names no subsystems; reactions are grouped by the subsystem or pathway that their identifiers have in BiGG, VMH, KEGG or MetaCyc, so a group may be only a fragment of its pathway.

- FAD + L-Proline ⇌ FADH2 + 1-Pyrroline-5-carboxylate in the cytosol. Proline dehydrogenase (EC 1.5.99.8), encoded by MESIL_RS15725.
- NADP + L-Proline ⇌ NADPH + 2 H+ + 1-Pyrroline-5-carboxylate in the cytosol. L-Proline:NADP+ 5-oxidoreductase (EC 1.5.1.2), encoded by MESIL_RS09095. KEGG R01251.
- NAD + L-Proline ⇌ NADH + 2 H+ + 1-Pyrroline-5-carboxylate in the cytosol. L-Proline:NAD+ 5-oxidoreductase (EC 1.5.1.2), encoded by MESIL_RS09095. KEGG R01248.
- 2-Oxoglutarate + N-Acetylornithine ⇌ L-Glutamate + 2-Acetamido-5-oxopentanoate in the cytosol. N2-Acetyl-L-ornithine:2-oxoglutarate aminotransferase (EC 2.6.1.11), encoded by MESIL_RS01770 and MESIL_RS11170 and MESIL_RS06330. KEGG R02283.
- ATP + L-Glutamate ⇌ ADP + L-Glutamyl 5-phosphate in the cytosol. ATP:L-glutamate 5-phosphotransferase (EC 2.7.2.11), encoded by MESIL_RS13395. KEGG R00239.
- NADPH + H+ + L-Glutamyl 5-phosphate → NADP + Phosphate + L-Glutamate5-semialdehyde in the cytosol. L-glutamate-5-semialdehyde:NADP+ 5-oxidoreductase (phosphorylating) (EC 1.2.1.41), encoded by MESIL_RS13400. KEGG R03313.
- L-Glutamate5-semialdehyde → H2O + H+ + 1-Pyrroline-5-carboxylate in the cytosol. L-glutamate 5-semialdehyde dehydratase (spontaneous), no gene assigned. KEGG R03314.
- H2O + NAD + L-Glutamate5-semialdehyde → NADH + L-Glutamate + 2 H+ in the cytosol. L-Glutamate 5-semialdehyde:NAD+ oxidoreductase (EC 1.2.1.88, 1.5.1.12), encoded by MESIL_RS15735. KEGG R00245.
- Acetyl-CoA + L-Glutamate → CoA + H+ + N-Acetyl-L-glutamate in the cytosol. Acetyl-CoA:L-glutamate N-acetyltransferase (EC 2.3.1.1), encoded by MESIL_RS11845 and MESIL_RS14120. KEGG R00259.
- L-Glutamate + N-Acetylornithine ⇌ Ornithine + N-Acetyl-L-glutamate in the cytosol. N2-Acetyl-L-ornithine:L-glutamate N-acetyltransferase (EC 2.3.1.35), encoded by MESIL_RS14120. KEGG R02282.
- H2O + N-Acetylornithine ⇌ Acetate + Ornithine in the cytosol. N2-Acetyl-L-ornithine amidohydrolase (EC 3.5.1.14, 3.5.1.16), encoded by MESIL_RS00385. KEGG R00669.
- Ornithine + Carbamoylphosphate → Phosphate + H+ + Citrulline in the cytosol. Carbamoyl-phosphate:L-ornithine carbamoyltransferase (EC 2.1.3.3), encoded by MESIL_RS14135. KEGG R01398.
- Ornithine + H+ → CO2 + Putrescine in the cytosol. L-ornithine carboxy-lyase (putrescine-forming) (EC 4.1.1.17), no gene assigned. KEGG R00670.
- ATP + N-Acetyl-L-glutamate ⇌ ADP + n-acetylglutamyl-phosphate in the cytosol. ATP:N-acetyl-L-glutamate 5-phosphotransferase (EC 2.7.2.8), encoded by MESIL_RS14435. KEGG R02649.
- NADPH + H+ + n-acetylglutamyl-phosphate → NADP + Phosphate + 2-Acetamido-5-oxopentanoate in the cytosol. N-acetyl-L-glutamate-5-semialdehyde:NADP+ 5-oxidoreductase (phosphrylating) (EC 1.2.1.38), encoded by MESIL_RS14130 and MESIL_RS02225. KEGG R03443.
- H2O + 4-Guanidinobutanamide → NH3 + 4-Guanidinobutanoate in the cytosol. 4-Guanidinobutanamide amidohydrolase (EC 3.5.1.4), encoded by MESIL_RS06820. KEGG R03180.
- L-Arginine + H+ → CO2 + Agmatine in the cytosol. L-arginine carboxy-lyase (agmatine-forming) (EC 4.1.1.19), encoded by MESIL_RS15685. KEGG R00566.
- H2O + Agmatine → Urea + Putrescine in the cytosol. Agmatine amidinohydrolase (EC 3.5.3.11), encoded by MESIL_RS03800. KEGG R01157.
- H2O + Agmatine → NH3 + N-Carbamoylputrescine in the cytosol. Agmatine iminohydrolase (EC 3.5.3.12), encoded by MESIL_RS12325. KEGG R01416.
- H2O + L-Arginine → Ornithine + Urea in the cytosol. L-Arginine amidinohydrolase (EC 3.5.3.1), encoded by MESIL_RS12825. KEGG R00551.
- FAD + trans-4-Hydroxy-L-proline ⇌ FADH2 + 3-Hydroxy-L-1-pyrroline-5-carboxylate in the cytosol. trans-4-Hydroxy-L-proline:(acceptor) oxidoreductase (EC 1.5.-.-), encoded by MESIL_RS15725. KEGG R03295.
- H2O + NADP + 4-Aminobutanal → NADPH + 2 H+ + GABA in the cytosol. 4-Aminobutyraldehyde:NAD+ oxidoreductase (EC 1.2.1.3), encoded by MESIL_RS16610. KEGG R01986.
- H2O + NAD + 4-Aminobutanal → NADH + 2 H+ + GABA in the cytosol. 4-aminobutanal:NAD+ 1-oxidoreductase (EC 1.2.1.-, 1.2.1.19, 1.2.1.3), encoded by MESIL_RS16610 or MESIL_RS12120. KEGG R02549.
- H2O + 3 H+ + Allophanate → 2 CO2 + 2 NH3 in the cytosol. Urea-1-carboxylate amidohydrolase (EC 3.5.1.54), encoded by MESIL_RS09200. KEGG R00005.

Genes: MESIL_RS13395, MESIL_RS11845, MESIL_RS14120, MESIL_RS15725, MESIL_RS01770, MESIL_RS11170, MESIL_RS06330, MESIL_RS06820, MESIL_RS15685, MESIL_RS14435, MESIL_RS12825, MESIL_RS09095, MESIL_RS00385, MESIL_RS03800, MESIL_RS16610, MESIL_RS12120, MESIL_RS13400, MESIL_RS14130, MESIL_RS02225, MESIL_RS15735, MESIL_RS09200, MESIL_RS12325, MESIL_RS14135

Subsystem: Arginine and proline metabolism